Cardiolipin Biosynthesis CL(18:0/20:5(5Z,8Z,11Z,14Z,17Z)/22:5(4Z,7Z,10Z,13Z,16Z)/18:0) (SMP0651156)

Organism: Rattus norvegicus
Category: Metabolite Pathway / Metabolic
Propagated by homology from S

Description
Cardiolipin (CL) is an important component of the inner mitochondrial membrane where it constitutes about 20% of the total lipid composition. It is essential for the optimal function of numerous enzymes that are involved in mitochondrial energy metabolism (Wikipedia). Cardiolipin biosynthesis occurs mainly in the mitochondria, but there also exists an alternative synthesis route for CDP-diacylglycerol that takes place in the endoplasmic reticulum. This second route may supplement this pathway. All membrane-localized enzymes are coloured dark green in the image. First, dihydroxyacetone phosphate (or glycerone phosphate) from glycolysis is used by the cytosolic enzyme glycerol-3-phosphate dehydrogenase [NAD(+)] to synthesize sn-glycerol 3-phosphate. Second, the mitochondrial outer membrane enzyme glycerol-3-phosphate acyltransferase esterifies an acyl-group to the sn-1 position of sn-glycerol 3-phosphate to form 1-acyl-sn-glycerol 3-phosphate (lysophosphatidic acid or LPA). Third, the enzyme 1-acyl-sn-glycerol-3-phosphate acyltransferase converts LPA into phosphatidic acid (PA or 1,2-diacyl-sn-glycerol 3-phosphate) by esterifying an acyl-group to the sn-2 position of the glycerol backbone. PA is then transferred to the inner mitochondrial membrane to continue cardiolipin synthesis. Fourth, magnesium-dependent phosphatidate cytidylyltransferase catalyzes the conversion of PA into CDP-diacylglycerol. Fifth, CDP-diacylglycerol--glycerol-3-phosphate 3-phosphatidyltransferase synthesizes phosphatidylglycerophosphate (PGP). Sixth, phosphatidylglycerophosphatase and protein-tyrosine phosphatase dephosphorylates PGP to form phosphatidylglycerol (PG). Last, cardiolipin synthase catalyzes the synthesis of cardiolipin by transferring a phosphatidyl group from a second CDP-diacylglycerol to PG. It requires a divalent metal cation cofactor.

References
PMID 15057822, PMID 22673903, PMID 15489334, PMID 15632090